# Ubiquinone and other terpenoid-quinone biosynthesis - Streptococcus suis 05ZYH33 (serotype 2)
KEGG pathway ssu00130
Organism: Streptococcus suis 05ZYH33 (serotype 2) (Prokaryotes > Bacteria > Bacilli > Streptococcus)
Genes are placed on KEGG's reference pathway by orthology. The organism may not use every step.
Class: Metabolism > Metabolism of cofactors and vitamins

Reactions:
  1,4-Dihydroxy-2-naphthoate + all-trans-Polyprenyl diphosphate => Demethylmenaquinol. all-trans-Polyprenyl diphosphate + 1,4-Dihydroxy-2-naphthoate <=> Demethylmenaquinol + Diphosphate + CO2 (R10757, EC 2.5.1.74). Catalysed by 1,4-dihydroxy-2-naphthoate polyprenyltransferase: SSU05_1752.
  Phylloquinone => Phylloquinol. Phylloquinone + NADH + H+ <=> Phylloquinol + NAD+ (R03816, EC 1.6.5.2). Catalysed by NAD(P)H dehydrogenase (quinone): SSU05_1620.
  Menaquinone => Menaquinol. Menaquinone + H+ + NADH <=> Menaquinol + NAD+ (R02964, EC 1.6.5.2). Catalysed by NAD(P)H dehydrogenase (quinone): SSU05_1620.
